Ubiquinone and other terpenoid-quinone biosynthesis in Xanthobacter autotrophicus (strain ATCC BAA-1158 / Py2)
Subsystem of Path2Models BMID000000140481, a genome-scale metabolic model of Xanthobacter autotrophicus (strain ATCC BAA-1158 / Py2). It holds 20 reactions and 11 genes.
The model assigns no subsystems; reactions are grouped by the KEGG pathway of their KEGG reaction, so a group may be only a fragment of its pathway. Arrows are two-way because the pipeline did not curate directions.

1. S-adenosyl-L-methionine:3-(all-trans-octaprenyl)benzene-1,2-diol 2-O-methyltransferase, EC 2.1.1.222, 2.1.1.64
   H(+) + 2-methoxy-6-(all-trans-octaprenyl)phenol + S-adenosyl-L-homocysteine <-> S-adenosyl-L-methionine + 3-(all-trans-octaprenyl)benzene-1,2-diol  (intracellular)
   Genes: Xaut_3086 or MetaCyc_GHS6_3116_MONOMER

2. R04987, EC 1.14.13.-
   3-(all-trans-octaprenyl)benzene-1,2-diol + H2O + NADP(+) <-> H(+) + 2-octaprenylphenol + dioxygen + NADPH  (intracellular)
   Genes: Xaut_2017 or MetaCyc_GHS6_2039_MONOMER

3. 3-octaprenyl-4-hydroxybenzoate carboxy-lyase, EC 4.1.1.-
   H(+) + 4-hydroxy-3-octaprenylbenzoate <-> CO(2) + 2-octaprenylphenol  (intracellular)

4. 4-Hydroxyphenylpyruvate:oxygen oxidoreductase (hydroxylating,decarboxylating), EC 1.13.11.27
   CO(2) + homogentisate <-> 3-(4-hydroxyphenyl)pyruvate + dioxygen  (intracellular)

5. L-tyrosine:2-oxoglutarate aminotransferase, EC 2.6.1.1, 2.6.1.5, 2.6.1.57, 2.6.1.9
   2-oxoglutarate + L-tyrosine zwitterion <-> 3-(4-hydroxyphenyl)pyruvate + L-glutamate  (intracellular)
   Genes: Xaut_2737 or Xaut_0394

6. 2-polyprenylphenol,NADPH:oxygen oxidoreductase (6-hydroxylating)
   H2O + NADP(+) + 2-Polyprenyl-6-hydroxyphenol <-> H(+) + dioxygen + 2-Polyprenylphenol + NADPH  (intracellular)
   Genes: Xaut_2017

7. R08773, EC 1.14.13.-
   H2O + 2-Polyprenyl-6-methoxy-1,4-benzoquinone <-> dioxygen + 2-Polyprenyl-6-methoxyphenol  (intracellular)
   Genes: Xaut_2211 or Xaut_3875

8. S-adenosyl-L-methionine:3-polyprenylcatechol 1-O-methyltransferase, EC 2.1.1.222
   H(+) + S-adenosyl-L-homocysteine + 2-Polyprenyl-6-methoxyphenol <-> S-adenosyl-L-methionine + 2-Polyprenyl-6-hydroxyphenol  (intracellular)
   Genes: Xaut_3086

9. R08781, EC 2.1.1.114, 2.1.1.64
   S-adenosyl-L-homocysteine + Ubiquinone <-> S-adenosyl-L-methionine + 2-Polyprenyl-3-methyl-5-hydroxy-6-methoxy-1,4-benzoquinone  (intracellular)
   Genes: Xaut_3086

10. R05614, EC 2.1.1.64
   H(+) + S-adenosyl-L-homocysteine + Ubiquinone-8 <-> S-adenosyl-L-methionine + 5-hydroxy-6-methoxy-3-methyl-2-octaprenyl-1,4-benzoquinone  (intracellular)
   Genes: Xaut_3086

11. R06859, EC 2.1.1.163
   H(+) + Phylloquinone + S-adenosyl-L-homocysteine <-> S-adenosyl-L-methionine + demethylphylloquinone  (intracellular)
   Genes: Xaut_2016

12. S-adenosyl-L-methione:demethylmenaquinone methyltransferase, EC 2.1.1.163
   H(+) + S-adenosyl-L-homocysteine + Menaquinone <-> S-adenosyl-L-methionine + 2-Demethylmenaquinone  (intracellular)
   Genes: Xaut_2016

13. R08774, EC 2.1.1.201
   S-adenosyl-L-homocysteine + 2-Polyprenyl-3-methyl-6-methoxy-1,4-benzoquinone <-> S-adenosyl-L-methionine + 2-Polyprenyl-6-methoxy-1,4-benzoquinone  (intracellular)
   Genes: Xaut_2016

14. methyltransferase, EC 2.1.1.163, 2.1.1.201
   H(+) + S-adenosyl-L-homocysteine + 2-Octaprenyl-3-methyl-6-methoxy-1,4-benzoquinone <-> S-adenosyl-L-methionine + 6-methoxy-2-octaprenyl-1,4-benzoquinone  (intracellular)
   Genes: Xaut_2016

15. R04989, EC 1.14.13.-
   2-methoxy-6-(all-trans-octaprenyl)phenol + dioxygen + NADPH <-> 6-methoxy-2-octaprenyl-1,4-benzoquinone + H2O + NADP(+)  (intracellular)
   Genes: Xaut_2211 or Xaut_3875

16. 4-(2-carboxyphenyl)-4-oxobutanoyl-CoA dehydratase (cyclizing), EC 4.1.3.36
   H2O + 1,4-dihydroxy-2-naphthoyl-CoA(4-) <-> H(+) + 4-(2'-carboxyphenyl)-4-oxobutyryl-CoA  (intracellular)
   Genes: MetaCyc_GHS6_922_MONOMER

17. Polyisopentenylpyrolinate:4-hydroxybenzoate nonaprenyltransferase, EC 2.5.1.-, 2.5.1.39
   H(+) + diphosphate(3-) + 4-Hydroxy-3-polyprenylbenzoate <-> 4-hydroxybenzoate + all-trans-Polyprenyl diphosphate  (intracellular)
   Genes: Xaut_1486

18. all-trans-octaprenyl-diphosphate:4-hydroxybenzoate 3-octaprenyltransferase, EC 2.5.1.-, 2.5.1.39
   4-hydroxybenzoate + all-trans-Octaprenyl diphosphate <-> diphosphate(3-) + 4-hydroxy-3-octaprenylbenzoate  (intracellular)
   Genes: Xaut_1486

19. solanesyl-diphosphate:4-hydroxybenzoate nonaprenyltransferase, EC 2.5.1.39
   H(+) + diphosphate(3-) + nonaprenyl-4-hydroxybenzoate <-> 4-hydroxybenzoate + Solanesyl diphosphate  (intracellular)

20. R05616, EC 2.5.1.-, 2.5.1.39
   all-trans-Hexaprenyl diphosphate + 4-hydroxybenzoate <-> diphosphate(3-) + 3-hexaprenyl-4-hydroxybenzoate  (intracellular)

Genes: Xaut_3086, MetaCyc_GHS6_3116_MONOMER, Xaut_2017, MetaCyc_GHS6_2039_MONOMER, Xaut_1486, Xaut_2016, Xaut_2211, Xaut_3875, Xaut_2737, Xaut_0394, MetaCyc_GHS6_922_MONOMER